# Chlorocyclohexane and chlorobenzene degradation - Bacillus cereus AH820
KEGG pathway bcu00361
Organism: Bacillus cereus AH820 (Prokaryotes > Bacteria > Bacilli > Bacillus)
The steps and any description are KEGG's general ones. This genome's genes are matched to them by orthology.
Class: Metabolism > Xenobiotics biodegradation and metabolism

Reactions:
Chloroacetic acid => Glycolate. Chloroacetic acid + H2O <=> Glycolate + Hydrochloric acid (R05287, EC 3.8.1.2). Catalysed by 2-haloacid dehalogenase: BCAH820_3367, BCAH820_5503.
4-Chlorocatechol => 5-Chloro-2-hydroxymuconic semialdehyde. 4-Chlorocatechol + Oxygen <=> 5-Chloro-2-hydroxymuconic semialdehyde (R05406, EC 1.13.11.2). Catalysed by catechol 2,3-dioxygenase: BCAH820_3541, BCAH820_4440.
